One subsystem of AGORA2 Bacillus cereus HuA2 1, a genome-scale metabolic model of Bacillus cereus HuA2 1, version 2.01: 20 reactions and 14 genes.

1. 8-amino-7-oxononanoate synthase, EC 2.3.1.47
   L-alanine + H+ + Pimeloyl-CoA <=> 8-Amino-7-oxononanoate + CO2 + CoA  (cytosol)

2. adenosylmethionine-8-amino-7-oxononanoate transaminase, EC 2.6.1.62
   8-Amino-7-oxononanoate + S-Adenosyl-L-methionine <=> S-Adenosyl-4-methylthio-2-oxobutanoate + 7,8-Diaminononanoate  (cytosol)
   Genes: 1053201.3.1046.peg or 1053201.3.3800.peg

3. dethiobiotin synthase, EC 6.3.3.3
   ATP + CO2 + 7,8-Diaminononanoate => ADP + Dethiobiotin + 3 H+ + phosphate  (cytosol)
   Genes: 1053201.3.3799.peg

4. Biotin synthase, EC 2.8.1.6
   S-Adenosyl-L-methionine + Dethiobiotin + Sulfur => Biotin + 5-Deoxyadenosine + H+ + L-methionine  (cytosol)
   Genes: 1053201.3.3795.peg

5. Biotin-amide amidohydrolase
   Biotin amide + H2O <=> Biotin + Ammonium  (cytosol)
   Genes: WP_002136140.1 or IG3_RS28210 or IG3_RS08755 or WP_002139533.1

6. Biotin-[Acetyl Coenzyme A-Carboxylase] Ligase, EC 6.2.1.11, 6.3.4.10, 6.3.4.11, 6.3.4.15, 6.3.4.9
   ATP + Biotin + H+ => Biotinyl-5-AMP + Diphosphate  (cytosol)
   Genes: WP_002136442.1

7. biotin-[acetyl-CoA-carboxylase] ligase, irreversible, EC 6.2.1.11, 6.3.4.9, 6.3.4.10, 6.3.4.11, 6.3.4.15
   Biotinyl-5-AMP + Diphosphate => ATP + Biotin + H+  (cytosol)
   Genes: WP_002136442.1

8. Holocarboxylase Synthestase (Biotin Protein Ligase)
   Apocarboxylase (Lys residue) + Biotinyl-5-AMP => AMP + Holocarboxylase (biotin covalent bound to Lys residue of apoC) + H+  (cytosol)
   Genes: WP_002136442.1

9. biotin-carboxyl-carrier-protein:carbon-dioxide ligase (ADP-forming)
   Holocarboxylase (biotin covalent bound to Lys residue of apoC) + ATP + Bicarbonate => ADP + Carboxybiotin-carboxyl-carrier protein + H+ + phosphate  (cytosol)
   Genes: (IG3_RS18730 and IG3_RS04860 and IG3_RS18735 and unknown gene) or WP_002139385.1

10. Biotinidase (Biotin), EC 3.5.1.12
   Biocytin + H2O => Biotin + L-lysine  (cytosol)
   Genes: WP_002139533.1 or IG3_RS08755 or IG3_RS28210 or WP_002136140.1

11. Malonyl-CoA methyltransferase BioC, EC 2.1.1.197
   S-Adenosyl-L-methionine + Malonyl-CoA => S-Adenosyl-L-homocysteine + Malonyl-CoA methyl ester  (cytosol)

12. Malonyl-CoA condensation catalyzed by FabH
   H+ + Malonyl-[acyl-carrier protein] + Malonyl-CoA methyl ester => 3-ketoglutaryl-ACP methyl ester + CO2 + CoA  (cytosol)

13. 3-ketoacyl-ACP-reductase (FabG)
   3-ketoglutaryl-ACP methyl ester + H+ + NADPH => 3-hydroxyglutaryl-ACP methyl ester + NADP+  (cytosol)

14. 3-hydroxyacyl-ACP-dehydratase (FabZ)
   3-hydroxyglutaryl-ACP methyl ester => Enoylglutaryl-ACP methyl ester + H2O  (cytosol)

15. Enoyl-ACP-reductase (FabI)
   Enoylglutaryl-ACP methyl ester + H+ + NADPH => Glutaryl-ACP methyl ester + NADP+  (cytosol)

16. Glutaryl-ACP condensation catalyzed by FabB or FabF
   Glutaryl-ACP methyl ester + H+ + Malonyl-[acyl-carrier protein] => 3-ketopimeloyl-ACP methyl ester + acyl carrier protein + CO2  (cytosol)

17. 3-ketoacyl-ACP-reductase (FabG)
   3-ketopimeloyl-ACP methyl ester + H+ + NADPH => 3-hydroxypimeloyl-ACP methyl ester + NADP+  (cytosol)

18. 3-hydroxyacyl-ACP-dehydratase (FabZ)
   3-hydroxypimeloyl-ACP methyl ester => Enoylpimeloyl-ACP methyl ester + H2O  (cytosol)

19. Enoyl-ACP-reductase (FabI)
   Enoylpimeloyl-ACP methyl ester + H+ + NADPH => NADP+ + Pimeloyl-ACP methyl ester  (cytosol)

20. Cleavage of ester from pimeloyl-ACP methyl ester (BioH), EC 3.1.1.85
   H2O + Pimeloyl-ACP methyl ester => H+ + methanol + Pimeloyl-ACP  (cytosol)
   Genes: 1053201.3.3797_4.peg

Genes: 1053201.3.1046.peg, 1053201.3.3800.peg, WP_002136140.1, IG3_RS28210, IG3_RS08755, WP_002139533.1, WP_002136442.1, IG3_RS18730, IG3_RS04860, IG3_RS18735, WP_002139385.1, 1053201.3.3795.peg, 1053201.3.3799.peg, 1053201.3.3797_4.peg

Subsystem: Biotin metabolism